Pre-synaptic neuron GSMM (SchroederLabWSU/ecMMU1868-TPS): Histidine metabolism
Organism: Mus musculus
26 reactions and 19 genes.

- S-Adenosyl-L-Methionine + L-Histidine + 0.912804 prot_standard => 3-Methylhistidine + S-Adenosyl-L-Homocysteine + Proton in the cytoplasm. Formation of Methyl-Histidine, no gene assigned.
- 3-Methylhistidine + S-Adenosyl-L-Homocysteine + Proton + 0.912804 prot_standard => S-Adenosyl-L-Methionine + L-Histidine in the cytoplasm. Formation of Methyl-Histidine (reversible), no gene assigned.
- S-Adenosyl-L-Methionine + Histamine + 0.669391 prot_A2AQK4 => S-Adenosyl-L-Homocysteine + Proton + N(Tele)-Methylhistaminium in the cytoplasm. S-Adenosyl-L-methionine:histamine N-tele-methyltransferase (EC 2.1.1.8), encoded by Hnmt. Rhea 19301, 19302; KEGG R02155; MetaNetX MNXR104271.
- Water + N(Tele)-Methylhistaminium + Oxygen + 4.74087 prot_A0A0N4SUP5 => 1-Methylimidazole-4-Acetaldehyde + Hydrogen Peroxide + Ammonium in the cytoplasm. N-Methylhistamine:oxygen oxidoreductase (deaminating), encoded by Aoc1. MetaNetX MNXR101554.
- 1-Methylimidazole-4-Acetaldehyde + Water + Nicotinamide Adenine Dinucleotide + 1.4112 prot_B7ZN13 => 3-Methylimidazoleacetic Acid + 2 Proton + Nicotinamide Adenine Dinucleotide - Reduced in the cytoplasm. 3-Methylimidazole acetaldehyde:NAD+ oxidoreductase, encoded by Aldh3a1. MetaNetX MNXR101326.
- 1-Methylimidazole-4-Acetaldehyde + Water + Nicotinamide Adenine Dinucleotide + 2.49949 prot_Q3TX25 => 3-Methylimidazoleacetic Acid + 2 Proton + Nicotinamide Adenine Dinucleotide - Reduced in the cytoplasm. 3-Methylimidazole acetaldehyde:NAD+ oxidoreductase, encoded by Aldh3b1. MetaNetX MNXR101326.
- 1-Methylimidazole-4-Acetaldehyde + Water + Nicotinamide Adenine Dinucleotide + 0.483616 prot_E9Q3X6 => 3-Methylimidazoleacetic Acid + 2 Proton + Nicotinamide Adenine Dinucleotide - Reduced in the cytoplasm. 3-Methylimidazole acetaldehyde:NAD+ oxidoreductase, encoded by Maob. MetaNetX MNXR101326.
- 1-Methylimidazole-4-Acetaldehyde + Water + Nicotinamide Adenine Dinucleotide + 0.630674 prot_A0A087WS45 => 3-Methylimidazoleacetic Acid + 2 Proton + Nicotinamide Adenine Dinucleotide - Reduced in the cytoplasm. 3-Methylimidazole acetaldehyde:NAD+ oxidoreductase, encoded by Aldh3b3. MetaNetX MNXR101326.
- 1-Methylimidazole-4-Acetaldehyde + Water + Nicotinamide Adenine Dinucleotide + 0.218037 prot_E9Q3E1 => 3-Methylimidazoleacetic Acid + 2 Proton + Nicotinamide Adenine Dinucleotide - Reduced in the cytoplasm. 3-Methylimidazole acetaldehyde:NAD+ oxidoreductase, encoded by Aldh3b2. MetaNetX MNXR101326.
- 1-Methylimidazole-4-Acetaldehyde + Water + Nicotinamide Adenine Dinucleotide + 3.24983 prot_Q3UIA4 => 3-Methylimidazoleacetic Acid + 2 Proton + Nicotinamide Adenine Dinucleotide - Reduced in the cytoplasm. 3-Methylimidazole acetaldehyde:NAD+ oxidoreductase, encoded by Aldh1a3. MetaNetX MNXR101326.
- Proton + L-Histidine + 0.486477 prot_O35958 => Carbon Dioxide + Histamine in the cytoplasm. Histidine decarboxylase (EC 4.1.1.22, 4.1.1.28), encoded by Ddc. Rhea 20840, 20841; KEGG R01167; MetaNetX MNXR100581.
- Water + Histamine + Oxygen + 8.09065 prot_A0A0N4SUP5 => Hydrogen Peroxide + Imidazole-4-Acetaldehyde + Ammonium in the cytoplasm. HISTASE (EC 1.4.3.22, 1.4.3.6), encoded by Aoc1. Rhea 25625, 25626; KEGG R02150; MetaNetX MNXR95850.
- Water + Imidazole-4-Acetaldehyde + Nicotinamide Adenine Dinucleotide + 3.15208 prot_P24549 => 2 Proton + Imidazol-4-Ylacetate + Nicotinamide Adenine Dinucleotide - Reduced in the cytoplasm. Imidazole acetaldeyde dehydrogenase (EC 1.2.1.3), encoded by Aldh1a1. Rhea 31059, 31060; KEGG R04065; MetaNetX MNXR95745.
- Water + Imidazole-4-Acetaldehyde + Nicotinamide Adenine Dinucleotide + 3.27697 prot_Q62148 => 2 Proton + Imidazol-4-Ylacetate + Nicotinamide Adenine Dinucleotide - Reduced in the cytoplasm. Imidazole acetaldeyde dehydrogenase (EC 1.2.1.3), encoded by Aldh1a2. Rhea 31059, 31060; KEGG R04065; MetaNetX MNXR95745.
- Water + Imidazole-4-Acetaldehyde + Nicotinamide Adenine Dinucleotide + 5.12172 prot_B1ATI0 => 2 Proton + Imidazol-4-Ylacetate + Nicotinamide Adenine Dinucleotide - Reduced in the cytoplasm. Imidazole acetaldeyde dehydrogenase (EC 1.2.1.3), encoded by Aldh3a2. Rhea 31059, 31060; KEGG R04065; MetaNetX MNXR95745.
- Water + Imidazole-4-Acetaldehyde + Nicotinamide Adenine Dinucleotide + 0.2203 prot_A7VL18 => 2 Proton + Imidazol-4-Ylacetate + Nicotinamide Adenine Dinucleotide - Reduced in the cytoplasm. Imidazole acetaldeyde dehydrogenase (EC 1.2.1.3), encoded by Aldh9a1. Rhea 31059, 31060; KEGG R04065; MetaNetX MNXR95745.
- Water + Imidazole-4-Acetaldehyde + Nicotinamide Adenine Dinucleotide + 0.0135648 prot_E9Q1G1 => 2 Proton + Imidazol-4-Ylacetate + Nicotinamide Adenine Dinucleotide - Reduced in the cytoplasm. Imidazole acetaldeyde dehydrogenase (EC 1.2.1.3), encoded by Aldh7a1. Rhea 31059, 31060; KEGG R04065; MetaNetX MNXR95745.
- Proton + L-Histidine + 11.8683 prot_Q7TMW5 => Carbon Dioxide + Histamine in the cytoplasm. Histidine decarboxylase (EC 4.1.1.22, 4.1.1.28), encoded by Hdc. Rhea 20840, 20841; KEGG R01167; MetaNetX MNXR100581.
- L-Histidine + 121.433 prot_F8WH73 => Ammonium + Urocanate in the cytoplasm. Histidase r (EC 4.3.1.3), encoded by Hal. Rhea 21232, 21233; KEGG R01168; MetaNetX MNXR100639.
- Water + 5.45468 prot_Q3UEL5 + Urocanate => 4-Imidazolone-5-Propanoate in the cytoplasm. Urocanase (EC 4.2.1.49), encoded by Uroc1. Rhea 13101, 13102; KEGG R02914; MetaNetX MNXR105150.
- 4-Imidazolone-5-Propanoate + Water + 0.945713 prot_Q9DBA8 => N-Formimidoyl-L-Glutamate + Proton in the cytoplasm. Imidazolonepropionase (EC 3.5.2.7), encoded by Amdhd1. Rhea 23660, 23661; KEGG R02288; MetaNetX MNXR100896.
- N-Formimidoyl-L-Glutamate + Proton + 848.287 prot_Q91XD4 + 5,6,7,8-Tetrahydrofolate => 5-Formiminotetrahydrofolate + L-Glutamate in the cytoplasm. Formimidoyltransferase cyclodeaminase (EC 2.1.2.5, 4.3.1.4), encoded by Ftcd. Rhea 15097, 15098; KEGG R02287; MetaNetX MNXR100281.
- 4-Aminobutanoate + Adenosine Triphosphate + L-Histidine + 0.912804 prot_standard => Adenosine Monophosphate + Proton + Homocarnosine + Diphosphate in the cytoplasm. Formation of Homocarnosine, no gene assigned.
- S-[2-Carboxy-1-(1 H-Imidazol-4-Yl)Ethyl]-L-Cysteine + Acetyl Coenzyme A + 0.912804 prot_standard => N-Acetyl-S-[2-Carboxy-1-(1 H-Imidazol-4-Yl)Ethyl]-L-Cysteine + Coenzyme A + Proton in the cytoplasm. RE3629, no gene assigned. MetaNetX MNXR103988.
- N-Acetyl-S-[2-Carboxy-1-(1 H-Imidazol-4-Yl)Ethyl]-L-Cysteine + Water + 0.912804 prot_standard => S-[2-Carboxy-1-(1 H-Imidazol-4-Yl)Ethyl]-L-Cysteine + Acetate in the cytoplasm. RE3630C, no gene assigned.
- S-[2-Carboxy-1-(1 H-Imidazol-4-Yl)Ethyl]-L-Cysteine + Acetate + 0.912804 prot_standard => N-Acetyl-S-[2-Carboxy-1-(1 H-Imidazol-4-Yl)Ethyl]-L-Cysteine + Water in the cytoplasm. RE3630C (reversible), no gene assigned.

Genes: Ftcd, Ddc, Hdc, Hal, Aoc1, Aldh1a1, Aldh1a2, Aldh3a2, Aldh9a1, Aldh7a1, Amdhd1, Aldh3a1, Aldh3b1, Maob, Aldh3b3, Aldh3b2, Aldh1a3, Hnmt, Uroc1